One subsystem of AGORA2 Salmonella enterica subsp enterica serovar Agona str 73 H 09, a genome-scale metabolic model of Salmonella enterica subsp enterica serovar Agona str 73 H 09, version 2.01: 37 reactions and 64 genes.

- H2O + Salicin 6-phosphate → 2-(Hydroxymethyl)phenol + D-Glucose 6-phosphate in the cytosol. 6-phospho-beta-glucosidase (EC 3.2.1.86), encoded by SA73_RS08980 or WP_000078778.1 or WP_001270478.1 or WP_001230139.1. MetaNetX MNXR68225.
- D-Glucose 6-phosphate ⇌ beta-D-glucose 6-phosphate in the cytosol. alpha-D-Glucose 6-phosphate ketol-isomerase (EC 5.3.1.9), encoded by SA73_RS20685 or WP_000790027.1. MetaNetX MNXR69084.
- beta-D-glucose 6-phosphate ⇌ D-Fructose 6-phosphate in the cytosol. beta-D-Glucose 6-phosphate ketol-isomerase (EC 5.3.1.9), encoded by WP_000790027.1 or SA73_RS20685. MetaNetX MNXR82946.
- ATP + D-Fructose 6-phosphate → ADP + D-Fructose 1,6-bisphosphate + H+ in the cytosol. Phosphofructokinase (EC 2.7.1.11), encoded by 1265627.3.3320_23.peg or 1265627.3.3928_22.peg. MetaNetX MNXR102507.
- D-Fructose 1,6-bisphosphate ⇌ Dihydroxyacetone phosphate + Glyceraldehyde 3-phosphate in the cytosol. Fructose-Bisphosphate Aldolase (EC 4.1.2.13), encoded by 1265627.3.1601_5.peg or 1265627.3.3744_4.peg or 1265627.3.505_5.peg. Rhea 14732; KEGG R01068; MetaNetX MNXR99459.
- Dihydroxyacetone phosphate ⇌ Glyceraldehyde 3-phosphate in the cytosol. Triose-Phosphate Isomerase (EC 5.3.1.1), encoded by 1265627.3.4004_45.peg. KEGG R01015; MetaNetX MNXR104918.
- Glyceraldehyde 3-phosphate + NAD+ + phosphate ⇌ 3-Phospho-D-glyceroyl phosphate + H+ + NADH in the cytosol. Glyceraldehyde-3-Phosphate Dehydrogenase (EC 1.2.1.12, 1.2.1.59), no gene assigned. Rhea 10303; KEGG R01061; MetaNetX MNXR100040.
- 3-Phospho-D-glyceroyl phosphate + H2O → 3-Phospho-D-glycerate + H+ + phosphate in the cytosol. Acylphosphatase (EC 3.6.1.7), encoded by SA73_RS21445. KEGG R01515; MetaNetX MNXR95410.
- 3-Phospho-D-glycerate + ATP ⇌ 3-Phospho-D-glyceroyl phosphate + ADP in the cytosol. Phosphoglycerate Kinase (EC 2.7.2.3), encoded by 1265627.3.506_30.peg. Rhea 14804; KEGG R01512; MetaNetX MNXR102538.
- 3-Phospho-D-glyceroyl phosphate ⇌ 2,3-bisphosphonato-D-glycerate(5-) + H+ in the cytosol. Diphosphoglyceromutase (EC 5.4.2.4), encoded by WP_001103634.1 or SA73_RS23310 or SA73_RS23205. MetaNetX MNXR97765.
- D-Glycerate 2-phosphate ⇌ 3-Phospho-D-glycerate in the cytosol. Phosphoglycerate Mutase (EC 5.4.2.1, 5.4.2.11, 5.4.2.12), encoded by 1265627.3.1686_34.peg or 1265627.3.2925_33.peg or 1265627.3.4318_33.peg. Rhea 15904; KEGG R01518; MetaNetX MNXR102547.
- D-Fructose 1,6-bisphosphate + H2O → D-Fructose 6-phosphate + phosphate in the cytosol. Fructose-Bisphosphatase (EC 3.1.3.11), encoded by 1265627.3.4000_10.peg or 1265627.3.4522_8.peg. MetaNetX MNXR99465.
- D-Glucose 6-phosphate ⇌ D-Fructose 6-phosphate in the cytosol. Glucose-6-Phosphate Isomerase (EC 5.3.1.9), encoded by 1265627.3.3101_27.peg. MetaNetX MNXR102535.
- D-Glucose 1-phosphate ⇌ D-Glucose 6-phosphate in the cytosol. Phosphoglucomutase (EC 5.4.2.2, 5.4.2.5, 5.4.2.8), encoded by SA73_RS19240. KEGG R08639; MetaNetX MNXR102548.
- H2O + Salicin 6-phosphate → 2-(Hydroxymethyl)phenol + beta-D-glucose 6-phosphate in the cytosol. Salicin 6 phosphate glucohydrolase (EC 3.2.1.86), encoded by (WP_001230139.1 or WP_001270478.1 or SA73_RS08980 or WP_000078778.1) or (WP_001270478.1 or WP_000078778.1 or SA73_RS08980 or WP_001230139.1). MetaNetX MNXR54928.
- Arbutin 6-phosphate + H2O → D-Glucose 6-phosphate + Hydroquinone in the cytosol. Arbutin 6-phosphate glucohydrolase (EC 3.2.1.86), encoded by WP_001230139.1 or WP_001270478.1 or WP_000078778.1 or SA73_RS08980. MetaNetX MNXR80352.
- Arbutin 6-phosphate + H2O → beta-D-glucose 6-phosphate + Hydroquinone in the cytosol. Arbutin 6-phosphate glucohydrolase (EC 3.2.1.86), encoded by (WP_001270478.1 or SA73_RS08980 or WP_000078778.1 or WP_001230139.1) or (WP_001270478.1 or WP_000078778.1 or SA73_RS08980 or WP_001230139.1). MetaNetX MNXR79708.
- Ethanol + NAD+ ⇌ Acetaldehyde + H+ + NADH in the cytosol. alcohol dehydrogenase (ethanol) (EC 1.1.1.1, 1.1.1.71), encoded by (WP_000152567.1 or WP_000864936.1 or SA73_RS26665 or SA73_RS18805 or SA73_RS17890) or (WP_000152567.1 or WP_000864936.1 or SA73_RS26665 or SA73_RS18805 or SA73_RS17890). Rhea 25293; KEGG R00754; MetaNetX MNXR95725.
- Acetaldehyde + H2O + NAD+ → Acetate + 2 H+ + NADH in the cytosol. Aldehyde Dehydrogenase (Acetaldehyde, NAD) (EC 1.2.1.3, 1.2.1.5), encoded by WP_001097674.1 or WP_001075642.1 or WP_000985847.1 or SA73_RS09355 or WP_000153505.1 or WP_000183988.1. Rhea 25297; KEGG R00710; MetaNetX MNXR95749.
- Acetate + ATP + CoA → Acetyl-CoA + AMP + Diphosphate in the cytosol. Acetyl Coenzyme A Synthetase (EC 6.2.1.1), encoded by WP_000083877.1 or SA73_RS24785. Rhea 23179; KEGG R00235; MetaNetX MNXR95413.
- S-Acetyldihydrolipoamide + CoA ⇌ Acetyl-CoA + dihydrolipoamide in the cytosol. pyruvate dehydrogenase (dihydrolipoamide) reversible (EC 2.3.1.12), encoded by SA73_RS11935. MetaNetX MNXR55828.
- dihydrolipoamide + NAD+ → H+ + lipoamide + NADH in the cytosol. pyruvate dehydrogenase (dihydrolipoamide dehydrogenase) (EC 1.8.1.4), encoded by SA73_RS10205 or WP_000972961.1. MetaNetX MNXR55548.
- Acetaldehyde + Thiamine diphosphate ⇌ Hydroxy ethyl Thiamin diphosphate in the cytosol. Thiamin diphosphate carboxylase, encoded by SA73_RS07815 or SA73_RS07815. MetaNetX MNXR73687.
- D-Glyceraldehyde + H2O + NAD+ → D-glycerate + 2 H+ + NADH in the cytosol. aldehyde dehydrogenase D glyceraldehyde NAD, encoded by WP_000985847.1 or WP_001075642.1 or SA73_RS09355 or WP_000153505.1 or WP_001097674.1 or WP_000183988.1.
- 6-Phospho-beta-D-glucosyl-(1,4)-D-glucose + H2O → D-Glucose 6-phosphate + D-glucose in the cytosol. 6-phospho-beta-glucosidase (EC 3.2.1.86), encoded by (WP_000078778.1 or SA73_RS08980 or WP_001270478.1 or WP_001230139.1) or (WP_001230139.1 or WP_000078778.1 or SA73_RS08980 or WP_001270478.1). MetaNetX MNXR93692.
- beta D-glucose ⇌ D-glucose in the cytosol. aldose 1-epimerase (glucose), reversible (EC 5.1.3.3), encoded by (SA73_RS26105 or WP_000555579.1) or SA73_RS26090. MetaNetX MNXR93728.
- ATP + D-glucose → ADP + D-Glucose 6-phosphate + H+ in the cytosol. Hexokinase (D-Glucose:ATP) (EC 2.7.1.1, 2.7.1.2), encoded by SA73_RS07805 or WP_000170380.1. Rhea 17828; KEGG R00299; MetaNetX MNXR100612.
- D-Glycerate 2-phosphate ⇌ H2O + Phosphoenolpyruvate in the cytosol. Enolase (EC 4.2.1.11), encoded by 1265627.3.371_3.peg. Rhea 10167; KEGG R00658; MetaNetX MNXR97932.
- ADP + H+ + Phosphoenolpyruvate → ATP + Pyruvate in the cytosol. Pyruvate Kinase (EC 2.7.1.40), encoded by 1265627.3.1272_36.peg or 1265627.3.2330_36.peg. Rhea 18160; KEGG R00200; MetaNetX MNXR103371.
- L-lactate + NAD+ ⇌ H+ + NADH + Pyruvate in the cytosol. L-Lactate Dehydrogenase (EC 1.1.1.27), encoded by SA73_RS14425 or SA73_RS14425. Rhea 23447; KEGG R00703; MetaNetX MNXR101040.
- ATP + H2O + Pyruvate → AMP + 2 H+ + Phosphoenolpyruvate + phosphate in the cytosol. phosphoenolpyruvate synthase (EC 2.7.9.2), encoded by SA73_RS12655 or WP_000069335.1. MetaNetX MNXR4414.
- ATP + D-Fructose 1-phosphate → ADP + D-Fructose 1,6-bisphosphate + H+ in the cytosol. fructose-1-phosphate kinase (EC 2.7.1.56), encoded by (unknown gene and (SA73_RS23845 or WP_000091249.1)) or (SA73_RS26100 or WP_001049357.1). MetaNetX MNXR2301.
- D-Glucose 1-phosphate + H2O → D-glucose + phosphate in the cytosol. Glucose-1-phosphatase, irreversible, encoded by WP_000965695.1 or SA73_RS21590.
- ATP + D-Glucose 1-phosphate + H+ → ADP alpha-D-glucoside(2-) + Diphosphate in the cytosol. glucose-1-phosphate adenylyltransferase (EC 2.7.7.27), encoded by (SA73_RS12870 or WP_000253994.1) and unknown gene. MetaNetX MNXR33815.
- ATP + beta D-glucose → ADP + beta-D-glucose 6-phosphate + H+ in the cytosol. ATPD-glucose 6-phosphotransferase (EC 2.7.1.1), encoded by WP_000170380.1 or SA73_RS07805. MetaNetX MNXR5673.
- 3-Phospho-D-erythronate ⇌ H2O + Phosphoenol-4-deoxy-3-tetrulosonate in the cytosol. 3-Phospho-D-erythronate hydro-lyase, encoded by WP_001255553.1 or SA73_RS11395.
- ATP + D-Tagatose 6-phosphate → ADP + H+ + D-Tagatose 1,6-biphosphate in the cytosol. Phosphofructokinase (EC 2.7.1.11), encoded by (unknown gene and (WP_000091249.1 or SA73_RS23845)) or SA73_RS24340 or WP_000988257.1 or (SA73_RS26100 or WP_001049357.1). MetaNetX MNXR4173.

Subsystem: Glycolysis/gluconeogenesis